Biosynthesis of secondary metabolites - Enterobacter cloacae GGT036 (part 2 of 3)
KEGG pathway eclg01110
Organism: Enterobacter cloacae GGT036 (Prokaryotes > Bacteria > Enterobacteria > Enterobacter)
The steps and any description are KEGG's general ones. This genome's genes are matched to them by orthology.

Pantothenate biosynthesis, valine/L-aspartate => pantothenate (module M00119, complete in this genome):
(2) 3-Methyl-2-oxobutanoic acid <=> 2-Dehydropantoate. 5,10-Methylenetetrahydrofolate + 3-Methyl-2-oxobutanoic acid + H2O <=> Tetrahydrofolate + 2-Dehydropantoate (R01226, EC 2.1.2.11). Catalysed by 3-methyl-2-oxobutanoate hydroxymethyltransferase: EC036_07720.
(3) 2-Dehydropantoate <=> (R)-Pantoate. (R)-Pantoate + NADP+ <=> 2-Dehydropantoate + NADPH + H+ (R02472, EC 1.1.1.169). Catalysed by 2-dehydropantoate 2-reductase: EC036_09890, EC036_11210.
(4) New starting compound: L-Aspartate <=> beta-Alanine. L-Aspartate <=> beta-Alanine + CO2 (R00489, EC 4.1.1.11). Catalysed by aspartate 1-decarboxylase: EC036_07700.
(5) (R)-Pantoate + beta-Alanine <=> Pantothenate. ATP + (R)-Pantoate + beta-Alanine <=> AMP + Diphosphate + Pantothenate (R02473, EC 6.3.2.1). Catalysed by pantoate--beta-alanine ligase: EC036_07710.

Leucine biosynthesis, 2-oxoisovalerate => 2-oxoisocaproate (module M00432, complete in this genome):
(1) 3-Methyl-2-oxobutanoic acid + Acetyl-CoA <=> alpha-Isopropylmalate. alpha-Isopropylmalate + CoA <=> Acetyl-CoA + 3-Methyl-2-oxobutanoic acid + H2O (R01213, EC 2.3.3.13). Catalysed by 2-isopropylmalate synthase: EC036_07020, EC036_34470.
(2) alpha-Isopropylmalate <=> (2R,3S)-3-Isopropylmalate. alpha-Isopropylmalate <=> 2-Isopropylmaleate + H2O (R03968, EC 4.2.1.33). Catalysed by 3-isopropylmalate/(R)-2-methylmalate dehydratase large subunit: EC036_07000, EC036_33930; 3-isopropylmalate/(R)-2-methylmalate dehydratase small subunit: EC036_06990, EC036_33920. Then: (2R,3S)-3-Isopropylmalate <=> 2-Isopropylmaleate + H2O (R04001, EC 4.2.1.33). Catalysed by 3-isopropylmalate/(R)-2-methylmalate dehydratase large subunit: EC036_07000, EC036_33930; 3-isopropylmalate/(R)-2-methylmalate dehydratase small subunit: EC036_06990, EC036_33920.
(3) (2R,3S)-3-Isopropylmalate => 4-Methyl-2-oxopentanoate. (2R,3S)-3-Isopropylmalate + NAD+ <=> (2S)-2-Isopropyl-3-oxosuccinate + NADH + H+ (R04426, EC 1.1.1.85). Catalysed by 3-isopropylmalate dehydrogenase: EC036_07010. Then: 4-Methyl-2-oxopentanoate + CO2 <=> (2S)-2-Isopropyl-3-oxosuccinate (R01652). Non-enzymatic.

dTDP-L-Rha biosynthesis, Glc-1P => dTDP-L-Rha (module M00793, complete in this genome):
(1) D-Glucose 1-phosphate <=> dTDP-glucose. dTTP + D-Glucose 1-phosphate <=> Diphosphate + dTDP-glucose (R02328, EC 2.7.7.24). Catalysed by glucose-1-phosphate thymidylyltransferase: EC036_29260.
(2) dTDP-glucose <=> dTDP-4-oxo-6-deoxy-D-glucose. dTDP-glucose <=> dTDP-4-oxo-6-deoxy-D-glucose + H2O (R06513, EC 4.2.1.46). Catalysed by dTDP-glucose 4,6-dehydratase: EC036_29280.
(3) dTDP-4-oxo-6-deoxy-D-glucose <=> dTDP-4-dehydro-beta-L-rhamnose (R06514, EC 5.1.3.13). Catalysed by dTDP-4-dehydrorhamnose 3,5-epimerase: EC036_29250.
(4) dTDP-4-dehydro-beta-L-rhamnose <=> dTDP-L-rhamnose. dTDP-L-rhamnose + NADP+ <=> dTDP-4-dehydro-beta-L-rhamnose + NADPH + H+ (R02777, EC 1.1.1.133). Catalysed by dTDP-4-dehydrorhamnose reductase: EC036_29270.

Aerobactin biosynthesis, lysine => aerobactin (module M00918, complete in this genome):
(1) L-Lysine <=> N6-Hydroxy-L-lysine. L-Lysine + Oxygen + NADPH + H+ <=> N6-Hydroxy-L-lysine + NADP+ + H2O (R00448, EC 1.14.13.59). Catalysed by lysine N6-hydroxylase: EC036_28790.
(2) N6-Hydroxy-L-lysine <=> N6-Acetyl-N6-hydroxy-L-lysine. Acetyl-CoA + N6-Hydroxy-L-lysine <=> CoA + N6-Acetyl-N6-hydroxy-L-lysine (R03168, EC 2.3.1.102). Catalysed by acetyl CoA:N6-hydroxylysine acetyl transferase: EC036_28770.
(3) N6-Acetyl-N6-hydroxy-L-lysine + Citrate <=> N2-Citryl-N6-acetyl-N6-hydroxy-L-lysine. Citrate + N6-Acetyl-N6-hydroxy-L-lysine + ATP <=> N2-Citryl-N6-acetyl-N6-hydroxy-L-lysine + AMP + Diphosphate (R10090, EC 6.3.2.38). Catalysed by N2-citryl-N6-acetyl-N6-hydroxylysine synthase: EC036_28760.
(4) N2-Citryl-N6-acetyl-N6-hydroxy-L-lysine <=> Aerobactin. N2-Citryl-N6-acetyl-N6-hydroxy-L-lysine + N6-Acetyl-N6-hydroxy-L-lysine + ATP <=> Aerobactin + AMP + Diphosphate (R10091, EC 6.3.2.39). Catalysed by aerobactin synthase: EC036_28780.

Phenylalanine biosynthesis, chorismate => phenylpyruvate => phenylalanine (module M00024, complete in this genome):
(1) Chorismate <=> Prephenate (R01715, EC 5.4.99.5). Catalysed by chorismate mutase: EC036_28730; chorismate mutase / prephenate dehydratase: EC036_33550; chorismate mutase / prephenate dehydrogenase: EC036_33570.
(2) Prephenate <=> Phenylpyruvate. Prephenate <=> Phenylpyruvate + H2O + CO2 (R01373, EC 4.2.1.51). Catalysed by chorismate mutase / prephenate dehydratase: EC036_33550.
(3) Phenylpyruvate <=> L-Phenylalanine. L-Phenylalanine + 2-Oxoglutarate <=> Phenylpyruvate + L-Glutamate (R00694, EC 2.6.1.1, 2.6.1.57, 2.6.1.9). Catalysed by aspartate aminotransferase: EC036_14870; histidinol-phosphate aminotransferase: EC036_29100; aromatic-amino-acid transaminase: EC036_03000.

Cysteine biosynthesis, serine => cysteine (module M00021, complete in this genome):
(1) L-Serine <=> O-Acetyl-L-serine. L-Serine + Acetyl-CoA <=> O-Acetyl-L-serine + CoA (R00586, EC 2.3.1.30). Catalysed by serine O-acetyltransferase: EC036_01510.
(2) O-Acetyl-L-serine + Hydrogen sulfide <=> L-Cysteine. O-Acetyl-L-serine + Hydrogen sulfide <=> L-Cysteine + Acetate (R00897, EC 2.5.1.47). Catalysed by cysteine synthase: EC036_10120, EC036_32020.

C10-C20 isoprenoid biosynthesis, bacteria (module M00364, complete in this genome):
(1) Dimethylallyl diphosphate + Isopentenyl diphosphate <=> Geranyl diphosphate. Dimethylallyl diphosphate + Isopentenyl diphosphate <=> Diphosphate + Geranyl diphosphate (R01658, EC 2.5.1.1). Catalysed by farnesyl diphosphate synthase: EC036_09840.
(2) Geranyl diphosphate + Isopentenyl diphosphate <=> trans,trans-Farnesyl diphosphate. Geranyl diphosphate + Isopentenyl diphosphate <=> Diphosphate + trans,trans-Farnesyl diphosphate (R02003, EC 2.5.1.10). Catalysed by farnesyl diphosphate synthase: EC036_09840.
(3) trans,trans-Farnesyl diphosphate + Isopentenyl diphosphate <=> Geranylgeranyl diphosphate. Reaction R02061. No gene is listed for this step.

Lysine biosynthesis, DAP aminotransferase pathway, aspartate => lysine (module M00527, partly present):
(1) L-Aspartate <=> 4-Phospho-L-aspartate. Reaction R00480 (EC036_02650, EC036_06470, EC036_43410), as in step 1 of module M00018.
(2) 4-Phospho-L-aspartate <=> L-Aspartate 4-semialdehyde. Reaction R02291 (EC036_19930, EC036_41600), as in step 2 of module M00018.
(3) L-Aspartate 4-semialdehyde <=> (2S,4S)-4-Hydroxy-2,3,4,5-tetrahydrodipicolinate. L-Aspartate 4-semialdehyde + Pyruvate <=> (2S,4S)-4-Hydroxy-2,3,4,5-tetrahydrodipicolinate + H2O (R10147, EC 4.3.3.7). Catalysed by 4-hydroxy-tetrahydrodipicolinate synthase: EC036_21460, EC036_32340, EC036_38430.
(4) (2S,4S)-4-Hydroxy-2,3,4,5-tetrahydrodipicolinate <=> 2,3,4,5-Tetrahydrodipicolinate. 2,3,4,5-Tetrahydrodipicolinate + NAD+ + H2O <=> (2S,4S)-4-Hydroxy-2,3,4,5-tetrahydrodipicolinate + NADH + H+ (R04198, EC 1.17.1.8). Catalysed by 4-hydroxy-tetrahydrodipicolinate reductase: EC036_06680. Alternatively: 2,3,4,5-Tetrahydrodipicolinate + NADP+ + H2O <=> (2S,4S)-4-Hydroxy-2,3,4,5-tetrahydrodipicolinate + NADPH + H+ (R04199, EC 1.17.1.8). Catalysed by 4-hydroxy-tetrahydrodipicolinate reductase: EC036_06680.
(5) 2,3,4,5-Tetrahydrodipicolinate <=> LL-2,6-Diaminoheptanedioate. Reaction R07613. No gene is listed for this step.
(6) LL-2,6-Diaminoheptanedioate <=> meso-2,6-Diaminoheptanedioate (R02735, EC 5.1.1.7). Catalysed by diaminopimelate epimerase: EC036_42870.
(7) meso-2,6-Diaminoheptanedioate <=> L-Lysine. meso-2,6-Diaminoheptanedioate <=> L-Lysine + CO2 (R00451, EC 4.1.1.20). Catalysed by diaminopimelate decarboxylase: EC036_35850.

Ornithine-ammonia cycle (module M00978, partly present):
(1) Ammonia <=> L-Glutamine. ATP + L-Glutamate + Ammonia <=> ADP + Orthophosphate + L-Glutamine (R00253, EC 6.3.1.2). Catalysed by glutamine synthetase: EC036_44130.
(2) L-Glutamine <=> Carbamoyl phosphate. 2 ATP + L-Glutamine + HCO3- + H2O <=> 2 ADP + Orthophosphate + L-Glutamate + Carbamoyl phosphate (R00575, EC 6.3.5.5). Catalysed by carbamoyl-phosphate synthase large subunit: EC036_06700; carbamoyl-phosphate synthase small subunit: EC036_06690.
(3) Carbamoyl phosphate <=> L-Citrulline. Carbamoyl phosphate + L-Ornithine <=> Orthophosphate + L-Citrulline (R01398, EC 2.1.3.3). Catalysed by ornithine carbamoyltransferase: EC036_04930, EC036_05020.
(4) L-Citrulline <=> N-(L-Arginino)succinate. ATP + L-Citrulline + L-Aspartate <=> AMP + Diphosphate + N-(L-Arginino)succinate (R01954, EC 6.3.4.5). Catalysed by argininosuccinate synthase: EC036_39320.
(5) N-(L-Arginino)succinate <=> L-Arginine. N-(L-Arginino)succinate <=> Fumarate + L-Arginine (R01086, EC 4.3.2.1). Catalysed by argininosuccinate lyase: EC036_43310.
(6) L-Arginine <=> CO2 + Ammonia. Reaction R13308. No gene is listed for this step.

Further reactions:
  3-Oxo-OPC8-CoA <=> OPC6-CoA. OPC6-CoA + Acetyl-CoA <=> CoA + 3-Oxo-OPC8-CoA (R07891, EC 2.3.1.16). Catalysed by acetyl-CoA acyltransferase: EC036_31700, EC036_42580.
  3-Oxo-OPC6-CoA <=> OPC4-CoA. OPC4-CoA + Acetyl-CoA <=> CoA + 3-Oxo-OPC6-CoA (R07895, EC 2.3.1.16). Catalysed by acetyl-CoA acyltransferase: EC036_31700, EC036_42580.
  3-Oxo-OPC4-CoA <=> (+)-7-Isojasmonic acid CoA. (+)-7-Isojasmonic acid CoA + Acetyl-CoA <=> CoA + 3-Oxo-OPC4-CoA (R07899, EC 2.3.1.16). Catalysed by acetyl-CoA acyltransferase: EC036_31700, EC036_42580.
  Acetyl-CoA <=> Acetoacetyl-CoA. 2 Acetyl-CoA <=> CoA + Acetoacetyl-CoA (R00238, EC 2.3.1.16, 2.3.1.9). Catalysed by acetyl-CoA C-acetyltransferase: EC036_17830, EC036_35990; acetyl-CoA acyltransferase: EC036_31700, EC036_42580.
  trans-Anhydromevalonate 5-phosphate <=> Isopentenyl phosphate. trans-Anhydromevalonate 5-phosphate <=> Isopentenyl phosphate + CO2 (R12895, EC 4.1.1.126). Catalysed by flavin prenyltransferase: EC036_31470.
  2-Phosphoglycolate <=> Glycolate. 2-Phosphoglycolate + H2O <=> Glycolate + Orthophosphate (R01334, EC 3.1.3.18). Catalysed by phosphoglycolate phosphatase: EC036_41170.
  Hydrogen peroxide <=> Oxygen. 2 Hydrogen peroxide <=> Oxygen + 2 H2O (R00009, EC 1.11.1.6). Catalysed by catalase: EC036_17540.
  Glyoxylate + L-Glutamate <=> 2-Oxoglutarate + Glycine. Glycine + 2-Oxoglutarate <=> Glyoxylate + L-Glutamate (R00372, EC 2.6.1.-). Catalysed by 2-aminoadipate transaminase: EC036_34130.
  Glycine <=> L-Serine. 5,10-Methylenetetrahydrofolate + Glycine + H2O <=> Tetrahydrofolate + L-Serine (R00945, EC 2.1.2.1). Catalysed by glycine hydroxymethyltransferase: EC036_33140.
  Hydroxypyruvate <=> D-Glycerate. D-Glycerate + NAD+ <=> Hydroxypyruvate + NADH + H+ (R01388, EC 1.1.1.81). Catalysed by glyoxylate/hydroxypyruvate/2-ketogluconate reductase: EC036_02070; glyoxylate/hydroxypyruvate reductase: EC036_15920.
  Hydroxypyruvate <=> D-Glycerate. D-Glycerate + NADP+ <=> Hydroxypyruvate + NADPH + H+ (R01392, EC 1.1.1.79, 1.1.1.81). Catalysed by glyoxylate/hydroxypyruvate/2-ketogluconate reductase: EC036_02070; glyoxylate/hydroxypyruvate reductase: EC036_15920.
  Glycine <=> Ammonia. Glycine + Tetrahydrofolate + NAD+ <=> 5,10-Methylenetetrahydrofolate + Ammonia + CO2 + NADH + H+ (R01221, EC 1.4.1.27). Catalysed by glycine cleavage system P protein (glycine dehydrogenase): EC036_36270; dihydrolipoyl dehydrogenase: EC036_07460; glycine cleavage system T protein (aminomethyltransferase): EC036_36290; glycine cleavage system H protein: EC036_36280.
  D-Fructose 6-phosphate <=> D-Mannose 6-phosphate. D-Mannose 6-phosphate <=> D-Fructose 6-phosphate (R00772, EC 5.3.1.8). Catalysed by mannose-6-phosphate isomerase: EC036_18900.
  D-Mannose 6-phosphate <=> D-Mannose 1-phosphate (R01818, EC 5.4.2.8). Catalysed by phosphomannomutase: EC036_29350.
  D-Mannose 1-phosphate <=> GDP-mannose. GTP + D-Mannose 1-phosphate <=> Diphosphate + GDP-mannose (R00885, EC 2.7.7.13). Catalysed by mannose-1-phosphate guanylyltransferase: EC036_29360.
  Anthraniloyl-CoA <=> 2-Methylquinolin-4-ol. Anthraniloyl-CoA + 2 Malonyl-CoA <=> 2-Methylquinolin-4-ol + 3 CO2 + 3 CoA (R12049, EC 2.3.1.-). Catalysed by acyl carrier protein: EC036_16520.
  Indoleglycerol phosphate <=> Indole. Indoleglycerol phosphate <=> Indole + D-Glyceraldehyde 3-phosphate (R02340, EC 4.2.1.20). Catalysed by tryptophan synthase alpha chain: EC036_24470; tryptophan synthase beta chain: EC036_24460.
  L-Methionine <=> S-Adenosyl-L-methionine. Orthophosphate + Diphosphate + S-Adenosyl-L-methionine <=> ATP + L-Methionine + H2O (R00177, EC 2.5.1.6). Catalysed by S-adenosylmethionine synthetase: EC036_36660.
  Prephenate <=> L-Arogenate. Oxaloacetate + L-Arogenate <=> L-Aspartate + Prephenate (R01731, EC 2.6.1.57). Catalysed by aromatic-amino-acid transaminase: EC036_03000.
  L-Arogenate <=> L-Phenylalanine. L-Arogenate <=> L-Phenylalanine + H2O + CO2 (R00691, EC 4.2.1.51). Catalysed by chorismate mutase / prephenate dehydratase: EC036_33550.
  L-Lysine <=> Cadaverine. L-Lysine <=> Cadaverine + CO2 (R00462, EC 4.1.1.18). Catalysed by lysine decarboxylase: EC036_08150.
  L-Glutamate + L-Cysteine => gamma-L-Glutamyl-L-cysteine. ATP + L-Glutamate + L-Cysteine <=> ADP + Orthophosphate + gamma-L-Glutamyl-L-cysteine (R00894, EC 6.3.2.2). Catalysed by glutamate---cysteine ligase: EC036_34500.
  trans,trans-Farnesyl diphosphate <=> di-trans,poly-cis-Undecaprenyl diphosphate. trans,trans-Farnesyl diphosphate + 8 Isopentenyl diphosphate <=> di-trans,poly-cis-Undecaprenyl diphosphate + 8 Diphosphate (R06447, EC 2.5.1.31). Catalysed by undecaprenyl diphosphate synthase: EC036_08030.
  trans,trans-Farnesyl diphosphate <=> all-trans-Octaprenyl diphosphate. trans,trans-Farnesyl diphosphate + 5 Isopentenyl diphosphate <=> all-trans-Octaprenyl diphosphate + 5 Diphosphate (R09248, EC 2.5.1.90). Catalysed by octaprenyl-diphosphate synthase: EC036_39470.
  Acyl-carrier protein + Malonyl-CoA <=> Malonyl-[acyl-carrier protein]. Malonyl-CoA + Acyl-carrier protein <=> CoA + Malonyl-[acyl-carrier protein] (R01626, EC 2.3.1.39). Catalysed by [acyl-carrier-protein] S-malonyltransferase: EC036_16500.
  Acetyl-CoA <=> Malonyl-CoA. ATP + Acetyl-CoA + HCO3- <=> ADP + Orthophosphate + Malonyl-CoA (R00742, EC 6.4.1.2). Catalysed by acetyl-CoA carboxylase, biotin carboxylase subunit: EC036_40180; acetyl-CoA carboxylase carboxyl transferase subunit alpha: EC036_08140; acetyl-CoA carboxylase carboxyl transferase subunit beta: EC036_31520; acetyl-CoA carboxylase biotin carboxyl carrier protein: EC036_40170.
  Acetaldehyde <=> Acetate. Acetaldehyde + NAD+ + H2O <=> Acetate + NADH + H+ (R00710, EC 1.2.1.3). Catalysed by aldehyde dehydrogenase (NAD+): EC036_05640.
  Acetate <=> Acetyl-CoA. ATP + Acetate + CoA <=> AMP + Diphosphate + Acetyl-CoA (R00235, EC 6.2.1.1). Catalysed by acetyl-CoA synthetase: EC036_03190.
  Propanoyl-CoA + Acetyl-CoA <=> 2-Methylacetoacetyl-CoA. Propanoyl-CoA + Acetyl-CoA <=> CoA + 2-Methylacetoacetyl-CoA (R00927, EC 2.3.1.16). Catalysed by acetyl-CoA acyltransferase: EC036_31700, EC036_42580.
  cis-beta-D-Glucosyl-2-hydroxycinnamate <=> cis-2-Hydroxycinnamate. cis-beta-D-Glucosyl-2-hydroxycinnamate + H2O <=> cis-2-Hydroxycinnamate + D-Glucose (R04998, EC 3.2.1.21). Catalysed by beta-glucosidase: EC036_30090.
  Acetaldehyde <=> Acetate. Acetaldehyde + NADP+ + H2O <=> Acetate + NADPH + H+ (R00711, EC 1.2.1.-). Catalysed by aldehyde dehydrogenase: EC036_01700.
  Malonyl-CoA <=> Dodecanoyl-[acyl-carrier protein]. Malonyl-CoA + Acetyl-CoA <=> Dodecanoyl-[acyl-carrier protein] (R11671). Catalysed by 3-oxoacyl-[acyl-carrier protein] reductase: EC036_11630, EC036_16510, EC036_20200, EC036_32550; enoyl-[acyl-carrier protein] reductase I: EC036_24160; [acyl-carrier-protein] S-malonyltransferase: EC036_16500.
  L-Aspartate <=> Oxaloacetate. L-Aspartate + 2-Oxoglutarate <=> Oxaloacetate + L-Glutamate (R00355, EC 2.6.1.1). Catalysed by aspartate aminotransferase: EC036_14870.
  Oxaloacetate <=> Phosphoenolpyruvate. ATP + Oxaloacetate <=> ADP + Phosphoenolpyruvate + CO2 (R00341, EC 4.1.1.49). Catalysed by phosphoenolpyruvate carboxykinase (ATP): EC036_41350.
  Pyruvate <=> Phosphoenolpyruvate. ATP + Pyruvate + H2O <=> AMP + Phosphoenolpyruvate + Orthophosphate (R00199, EC 2.7.9.2). Catalysed by pyruvate, water dikinase: EC036_17950.
  Pyruvate <=> Phosphoenolpyruvate. ATP + Pyruvate <=> ADP + Phosphoenolpyruvate (R00200, EC 2.7.1.40). Catalysed by pyruvate kinase: EC036_18250, EC036_26920.
  Pyruvate <=> Acetyl-CoA. Pyruvate + CoA + NAD+ <=> Acetyl-CoA + CO2 + NADH + H+ (R00209, EC 1.2.1.104). Catalysed by pyruvate dehydrogenase E1 component: EC036_07440; dihydrolipoyl dehydrogenase: EC036_07460; pyruvate dehydrogenase E2 component (dihydrolipoyllysine-residue acetyltransferase): EC036_07450.
  Pyruvate <=> Acetyl-CoA. 2 Reduced ferredoxin + Acetyl-CoA + CO2 + 2 H+ <=> 2 Oxidized ferredoxin + Pyruvate + CoA (R01196, EC 1.2.7.1). Catalysed by pyruvate-ferredoxin/flavodoxin oxidoreductase: EC036_22990.
  4-Coumarate <=> 4-Hydroxystyrene. 4-Coumarate <=> 4-Hydroxystyrene + CO2 (R02952, EC 4.1.1.102). Catalysed by flavin prenyltransferase: EC036_31470.
  Sinapyl alcohol <=> Syringyl lignin (R03919, EC 1.11.1.21). Catalysed by catalase-peroxidase: EC036_43390.
  Dopamine <=> 3,4-Dihydroxyphenylacetaldehyde. Dopamine + H2O + Oxygen <=> 3,4-Dihydroxyphenylacetaldehyde + Ammonia + Hydrogen peroxide (R04300, EC 1.4.3.21). Catalysed by primary-amine oxidase: EC036_20040.
  L-Tyrosine <=> 3-(4-Hydroxyphenyl)pyruvate. L-Tyrosine + 2-Oxoglutarate <=> 3-(4-Hydroxyphenyl)pyruvate + L-Glutamate (R00734, EC 2.6.1.1, 2.6.1.57, 2.6.1.9). Catalysed by aspartate aminotransferase: EC036_14870; histidinol-phosphate aminotransferase: EC036_29100; aromatic-amino-acid transaminase: EC036_03000.
  Coniferyl alcohol <=> Guaiacyl lignin (R02596, EC 1.11.1.21). Catalysed by catalase-peroxidase: EC036_43390.
  4-Coumaryl alcohol <=> p-Hydroxyphenyl lignin (R04007, EC 1.11.1.21). Catalysed by catalase-peroxidase: EC036_43390.
  Dimethylallyl diphosphate <=> tRNA containing 6-isopentenyladenosine. Dimethylallyl diphosphate + tRNA adenine <=> Diphosphate + tRNA containing 6-isopentenyladenosine (R01122, EC 2.5.1.75). Catalysed by tRNA dimethylallyltransferase: EC036_03940.
  Dimethylallyl diphosphate <=> 1-Hydroxy-2-methyl-2-butenyl 4-diphosphate. Dimethylallyl diphosphate + 2 Oxidized ferredoxin + H2O <=> 1-Hydroxy-2-methyl-2-butenyl 4-diphosphate + 2 Reduced ferredoxin + 2 H+ (R08210, EC 1.17.7.4). Catalysed by 4-hydroxy-3-methylbut-2-en-1-yl diphosphate reductase: EC036_06670.
  Menaquinone <=> Menaquinol. Menaquinone + H+ + NADH <=> Menaquinol + NAD+ (R02964, EC 1.6.5.2). Catalysed by NAD(P)H dehydrogenase (quinone): EC036_20430; NAD(P)H dehydrogenase (quinone): EC036_15650; NAD(P)H dehydrogenase (quinone): EC036_04330.
  Isochorismate <=> (2S,3S)-2,3-Dihydro-2,3-dihydroxybenzoate. Isochorismate + H2O <=> (2S,3S)-2,3-Dihydro-2,3-dihydroxybenzoate + Pyruvate (R03037, EC 3.3.2.1). Catalysed by bifunctional isochorismate lyase / aryl carrier protein: EC036_11550.
  (2S,3S)-2,3-Dihydro-2,3-dihydroxybenzoate <=> 2,3-Dihydroxybenzoate. (2S,3S)-2,3-Dihydro-2,3-dihydroxybenzoate + NAD+ <=> 2,3-Dihydroxybenzoate + NADH + H+ (R01505, EC 1.3.1.28). Catalysed by 2,3-dihydro-2,3-dihydroxybenzoate dehydrogenase: EC036_11560.
  2,3-Dihydroxybenzoate <=> Enterochelin. 6 ATP + 3 2,3-Dihydroxybenzoate + 3 L-Serine <=> Enterochelin + 6 AMP + 6 Diphosphate (R07644, EC 6.3.2.14). Catalysed by bifunctional isochorismate lyase / aryl carrier protein: EC036_11550; enterobactin synthetase component D / holo-[acyl-carrier protein] synthase: EC036_11430; 2,3-dihydroxybenzoate---[aryl-carrier protein] ligase: EC036_11540; L-serine---[L-seryl-carrier protein] ligase: EC036_11470.
  Phylloquinol <=> Phylloquinone. Phylloquinone + NADH + H+ <=> Phylloquinol + NAD+ (R03816, EC 1.6.5.2). Catalysed by NAD(P)H dehydrogenase (quinone): EC036_20430; NAD(P)H dehydrogenase (quinone): EC036_15650; NAD(P)H dehydrogenase (quinone): EC036_04330.
  (S)-2-Acetolactate <=> (R)-Acetoin. (S)-2-Acetolactate <=> (R)-Acetoin + CO2 (R02948, EC 4.1.1.5). Catalysed by acetolactate decarboxylase: EC036_11350.
  Diacetyl <=> (S)-Acetoin. Diacetyl + NADH + H+ <=> (S)-Acetoin + NAD+ (R09078, EC 1.1.1.304). Catalysed by meso-butanediol dehydrogenase / (S,S)-butanediol dehydrogenase / diacetyl reductase: EC036_11370.
  L-Valine <=> 3-Methyl-2-oxobutanoic acid. L-Valine + Pyruvate <=> 3-Methyl-2-oxobutanoic acid + L-Alanine (R01215, EC 2.6.1.66). Catalysed by valine--pyruvate aminotransferase: EC036_01870; alanine-synthesizing transaminase: EC036_31210.
  2-Oxoglutarate <=> Succinyl-CoA. 2-Oxoglutarate + CoA + NAD+ <=> Succinyl-CoA + CO2 + NADH + H+ (R08549, EC 1.2.1.105). Catalysed by 2-oxoglutarate dehydrogenase E1 component: EC036_12550; dihydrolipoyl dehydrogenase: EC036_07460; 2-oxoglutarate dehydrogenase E2 component (dihydrolipoamide succinyltransferase): EC036_12560.
  L-Glutamate <=> 2-Oxoglutarate. 2 L-Glutamate + NADP+ <=> L-Glutamine + 2-Oxoglutarate + NADPH + H+ (R00114, EC 1.4.1.13). Catalysed by glutamate synthase (NADPH) large chain: EC036_39810; glutamate synthase (NADPH) small chain: EC036_39820.
  L-Glutamate <=> L-Glutamyl 5-phosphate. ATP + L-Glutamate <=> ADP + L-Glutamyl 5-phosphate (R00239, EC 2.7.2.11). Catalysed by glutamate 5-kinase: EC036_08720.
  L-Glutamate <=> N-Acetyl-L-glutamate. Acetyl-CoA + L-Glutamate <=> CoA + N-Acetyl-L-glutamate (R00259, EC 2.3.1.1). Catalysed by amino-acid N-acetyltransferase: EC036_35620.
  N-Acetyl-L-glutamate <=> N-Acetyl-L-glutamate 5-phosphate. ATP + N-Acetyl-L-glutamate <=> ADP + N-Acetyl-L-glutamate 5-phosphate (R02649, EC 2.7.2.8). Catalysed by acetylglutamate kinase: EC036_43320.
  L-Glutamate + L-Aspartate 4-semialdehyde <=> 2-Oxoglutarate + L-2,4-Diaminobutanoate (R06977, EC 2.6.1.76). Catalysed by diaminobutyrate-2-oxoglutarate transaminase: EC036_29870.
  Links L-2,4-Diaminobutanoate and 1,3-Diaminopropane. L-2,4-Diaminobutanoate <=> 1,3-Diaminopropane + CO2 (R07650, EC 4.1.1.86). Catalysed by L-2,4-diaminobutyrate decarboxylase: EC036_29880.
  Uroporphyrinogen I <=> Coproporphyrinogen I. Uroporphyrinogen I <=> Coproporphyrinogen I + 4 CO2 (R04972, EC 4.1.1.37). Catalysed by uroporphyrinogen decarboxylase: EC036_02470.
  Heme <=> Heme O. Heme + H2O + trans,trans-Farnesyl diphosphate <=> Heme O + Diphosphate (R07411, EC 2.5.1.141). Catalysed by heme o synthase: EC036_09920.
  3-Phospho-D-glycerate <=> 3-Phospho-D-glyceroyl phosphate. ATP + 3-Phospho-D-glycerate <=> ADP + 3-Phospho-D-glyceroyl phosphate (R01512, EC 2.7.2.3). Catalysed by phosphoglycerate kinase: EC036_36440.
  3-Phospho-D-glycerate <=> 3-Phosphonooxypyruvate. 3-Phospho-D-glycerate + NAD+ <=> 3-Phosphonooxypyruvate + NADH + H+ (R01513, EC 1.1.1.95). Catalysed by D-3-phosphoglycerate dehydrogenase / 2-oxoglutarate reductase: EC036_36370.
  L-Serine <=> Pyruvate. L-Serine <=> Pyruvate + Ammonia (R00220, EC 4.3.1.17, 4.3.1.19). Catalysed by L-serine dehydratase: EC036_26520, EC036_35510; threonine dehydratase: EC036_38910, EC036_43160.
  L-Serine <=> O-Phospho-L-serine. O-Phospho-L-serine + H2O <=> L-Serine + Orthophosphate (R00582, EC 3.1.3.3). Catalysed by phosphoserine phosphatase: EC036_06320.
  O-Phospho-L-serine <=> 3-Phosphonooxypyruvate. O-Phospho-L-serine + 2-Oxoglutarate <=> 3-Phosphonooxypyruvate + L-Glutamate (R04173, EC 2.6.1.52). Catalysed by phosphoserine aminotransferase: EC036_14670.
  L-Serine <=> L-Cysteine. L-Serine + Hydrogen sulfide <=> L-Cysteine + H2O (R00891, EC 4.2.1.22). Catalysed by cystathionine beta-synthase: EC036_18270.
  L-Serine <=> L-Cystathionine. L-Serine + L-Homocysteine <=> L-Cystathionine + H2O (R01290, EC 4.2.1.22). Catalysed by cystathionine beta-synthase: EC036_18270.
  L-Cystathionine <=> L-Cysteine. L-Cystathionine + H2O <=> L-Cysteine + Ammonia + 2-Oxobutanoate (R01001, EC 4.4.1.1). Catalysed by cystathionine gamma-lyase: EC036_18260.
  L-Cystathionine <=> L-Homocysteine. L-Cystathionine + H2O <=> L-Homocysteine + Ammonia + Pyruvate (R01286, EC 4.4.1.13). Catalysed by cysteine-S-conjugate beta-lyase: EC036_37250; cysteine-S-conjugate beta-lyase: EC036_18860.
  L-Homocysteine <=> L-Methionine. 5-Methyltetrahydrofolate + L-Homocysteine <=> Tetrahydrofolate + L-Methionine (R00946, EC 2.1.1.13). Catalysed by 5-methyltetrahydrofolate--homocysteine methyltransferase: EC036_02590.
  2-(2'-Methylthio)ethylmalic acid <=> 3-(2'-Methylthio)ethylmalic acid (R08620, EC 4.2.1.170). Catalysed by 3-isopropylmalate/(R)-2-methylmalate dehydratase large subunit: EC036_07000, EC036_33930.
  2-Oxo-5-methylthiopentanoic acid <=> Homomethionine. 2-Oxo-5-methylthiopentanoic acid + L-Amino acid <=> Homomethionine + 2-Oxo acid (R08622, EC 2.6.1.-). Catalysed by branched-chain amino acid aminotransferase: EC036_43180.
  L-Homocysteine <=> L-Methionine. 5-Methyltetrahydropteroyltri-L-glutamate + L-Homocysteine <=> Tetrahydropteroyltri-L-glutamate + L-Methionine (R04405, EC 2.1.1.14). Catalysed by 5-methyltetrahydropteroyltriglutamate--homocysteine methyltransferase: EC036_20590, EC036_42720.
  L-Homocysteine <=> L-Methionine. S-Methyl-L-methionine + L-Homocysteine <=> 2 L-Methionine (R11063, EC 2.1.1.10). Catalysed by homocysteine S-methyltransferase: EC036_09090.
  D-Glycerate <=> 2-Phospho-D-glycerate. D-Glycerate + ATP <=> 2-Phospho-D-glycerate + ADP (R08572, EC 2.7.1.165). Catalysed by glycerate 2-kinase: EC036_35400.
  2-Phospho-D-glycerate <=> Phosphoenolpyruvate. 2-Phospho-D-glycerate <=> Phosphoenolpyruvate + H2O (R00658, EC 4.2.1.11). Catalysed by enolase 1/2/3: EC036_35340.
  2-Phospho-D-glycerate <=> 3-Phospho-D-glycerate (R01518, EC 5.4.2.11, 5.4.2.12). Catalysed by 2,3-bisphosphoglycerate-dependent phosphoglycerate mutase: EC036_12780; 2,3-bisphosphoglycerate-independent phosphoglycerate mutase: EC036_01460; 2,3-bisphosphoglycerate-dependent phosphoglycerate mutase: EC036_06410.
  Ammonia <=> Carbamoyl phosphate. ATP + Ammonia + HCO3- <=> ADP + Carbamoyl phosphate + H2O (R00150, EC 2.7.2.2). Catalysed by carbamate kinase: EC036_04940, EC036_34220.
  Ammonia <=> L-Glutamine. L-Glutamine + H2O <=> L-Glutamate + Ammonia (R00256, EC 3.5.1.2, 6.3.5.5). Catalysed by glutaminase: EC036_21550; carbamoyl-phosphate synthase large subunit: EC036_06700; carbamoyl-phosphate synthase small subunit: EC036_06690.
  L-Proline <=> (S)-1-Pyrroline-5-carboxylate. L-Proline + NAD+ <=> (S)-1-Pyrroline-5-carboxylate + NADH + H+ (R01248, EC 1.5.1.2). Catalysed by pyrroline-5-carboxylate reductase: EC036_09490.
  L-Proline <=> (S)-1-Pyrroline-5-carboxylate. L-Proline + NADP+ <=> (S)-1-Pyrroline-5-carboxylate + NADPH + H+ (R01251, EC 1.5.1.2). Catalysed by pyrroline-5-carboxylate reductase: EC036_09490.
  L-Proline <=> (S)-1-Pyrroline-5-carboxylate. L-Proline + Quinone <=> (S)-1-Pyrroline-5-carboxylate + Hydroquinone (R01253, EC 1.5.5.2). Catalysed by RHH-type transcriptional regulator, proline utilization regulon repressor / proline dehydrogenase / delta 1-pyrroline-5-carboxylate dehydrogenase: EC036_15770.
  ATP + Glycerol <=> ADP + sn-Glycerol 3-phosphate (R00847, EC 2.7.1.30). Catalysed by glycerol kinase: EC036_43540.
  Links Glycerol and Glycerone. Glycerol + NAD+ <=> Glycerone + NADH + H+ (R01034, EC 1.1.1.6). Catalysed by glycerol dehydrogenase: EC036_43380.
  ATP + Glycerone <=> ADP + Glycerone phosphate (R01011, EC 2.7.1.29). Catalysed by glycerone kinase: EC036_39780.
  Links D-Glyceraldehyde and D-Glycerate. D-Glyceraldehyde + NAD+ + H2O <=> D-Glycerate + NADH + H+ (R01752, EC 1.2.1.3). Catalysed by aldehyde dehydrogenase (NAD+): EC036_05640.
  Phosphatidate <=> CDP-diacylglycerol. CDP-diacylglycerol + H2O <=> CMP + Phosphatidate (R01797, EC 3.6.1.26). Catalysed by CDP-diacylglycerol pyrophosphatase: EC036_43620.
  CDP-diacylglycerol <=> Phosphatidylserine. CDP-diacylglycerol + L-Serine <=> CMP + Phosphatidylserine (R01800, EC 2.7.8.8). Catalysed by CDP-diacylglycerol---serine O-phosphatidyltransferase: EC036_33470.
  Phosphatidylserine <=> Phosphatidylethanolamine. Phosphatidylserine <=> Phosphatidylethanolamine + CO2 (R02055, EC 4.1.1.65). Catalysed by phosphatidylserine decarboxylase: EC036_03860.
  Phosphatidate <=> CDP-diacylglycerol. CTP + Phosphatidate <=> Diphosphate + CDP-diacylglycerol (R01799, EC 2.7.7.41). Catalysed by phosphatidate cytidylyltransferase: EC036_08040.
  Phosphatidate <=> 1-Acyl-sn-glycerol 3-phosphate. Phosphatidate + CoA <=> 1-Acyl-sn-glycerol 3-phosphate + Acyl-CoA (R02241, EC 2.3.1.51). Catalysed by 1-acyl-sn-glycerol-3-phosphate acyltransferase: EC036_37350.
  1,2-Diacyl-sn-glycerol <=> Phosphatidate. ATP + 1,2-Diacyl-sn-glycerol <=> ADP + Phosphatidate (R02240, EC 2.7.1.107). Catalysed by diacylglycerol kinase (ATP): EC036_02870.
  ADP <=> ATP. ATP + NDP <=> ADP + Nucleoside triphosphate (R00331, EC 2.7.4.6). Catalysed by nucleoside-diphosphate kinase: EC036_32860.
